model (LoLab-MSM/anrm): Reactions with no subsystem (part 19 of 21)
Organism: an organism or community that the file does not name
1654 reactions.

1444. r797
   FADD(bDD=None, bDED1=1, bDED2=2) ._br_proC8(bDED=2) ._br_proC8(bDED=1) + RIP1(bDD=1, btraf=3, bRHIM=2, bMLKL=None, state='po4') ._br_RIP3(bRHIM=2, state='po4') ._br_TNFR1(blig=None, bDD=4) ._br_TRADD(bDD1=4, bDD2=1) ._br_TRAF(brip=3, bciap=None, zfinger=None) => TRAF(brip=None, bciap=None, zfinger=None) + TNFR1(blig=None, bDD=1) ._br_TRADD(bDD1=1, bDD2=None) + FADD(bDD=1, bDED1=2, bDED2=3) ._br_RIP1(bDD=1, btraf=None, bRHIM=4, bMLKL=None, state='po4') ._br_RIP3(bRHIM=4, state='po4') ._br_proC8(bDED=3) ._br_proC8(bDED=2)  (default)

1445. r925
   MLKL(bRHIM=None, state='unmod') + RIP1(bDD=1, btraf=3, bRHIM=2, bMLKL=None, state='po4') ._br_RIP3(bRHIM=2, state='po4') ._br_TNFR1(blig=None, bDD=4) ._br_TRADD(bDD1=4, bDD2=1) ._br_TRAF(brip=3, bciap=None, zfinger=None) <=> MLKL(bRHIM=1, state='unmod') ._br_RIP1(bDD=2, btraf=4, bRHIM=3, bMLKL=1, state='po4') ._br_RIP3(bRHIM=3, state='po4') ._br_TNFR1(blig=None, bDD=5) ._br_TRADD(bDD1=5, bDD2=2) ._br_TRAF(brip=4, bciap=None, zfinger=None)  (default)

1446. r980
   FADD(bDD=None, bDED1=None, bDED2=None) + MLKL(bRHIM=1, state='unmod') ._br_RIP1(bDD=2, btraf=4, bRHIM=3, bMLKL=1, state='po4') ._br_RIP3(bRHIM=3, state='po4') ._br_TNFR1(blig=None, bDD=5) ._br_TRADD(bDD1=5, bDD2=2) ._br_TRAF(brip=4, bciap=None, zfinger=None) => TRAF(brip=None, bciap=None, zfinger=None) + TNFR1(blig=None, bDD=1) ._br_TRADD(bDD1=1, bDD2=None) + FADD(bDD=1, bDED1=None, bDED2=None) ._br_MLKL(bRHIM=2, state='unmod') ._br_RIP1(bDD=1, btraf=None, bRHIM=3, bMLKL=2, state='po4') ._br_RIP3(bRHIM=3, state='po4')  (default)

1447. r981
   FADD(bDD=None, bDED1=1, bDED2=2) ._br_flip_L(bDED=2) ._br_proC8(bDED=1) + MLKL(bRHIM=1, state='unmod') ._br_RIP1(bDD=2, btraf=4, bRHIM=3, bMLKL=1, state='po4') ._br_RIP3(bRHIM=3, state='po4') ._br_TNFR1(blig=None, bDD=5) ._br_TRADD(bDD1=5, bDD2=2) ._br_TRAF(brip=4, bciap=None, zfinger=None) => TRAF(brip=None, bciap=None, zfinger=None) + TNFR1(blig=None, bDD=1) ._br_TRADD(bDD1=1, bDD2=None) + FADD(bDD=1, bDED1=2, bDED2=3) ._br_MLKL(bRHIM=4, state='unmod') ._br_RIP1(bDD=1, btraf=None, bRHIM=5, bMLKL=4, state='po4') ._br_RIP3(bRHIM=5, state='po4') ._br_flip_L(bDED=3) ._br_proC8(bDED=2)  (default)

1448. r982
   FADD(bDD=None, bDED1=1, bDED2=2) ._br_flip_L(bDED=1) ._br_proC8(bDED=2) + MLKL(bRHIM=1, state='unmod') ._br_RIP1(bDD=2, btraf=4, bRHIM=3, bMLKL=1, state='po4') ._br_RIP3(bRHIM=3, state='po4') ._br_TNFR1(blig=None, bDD=5) ._br_TRADD(bDD1=5, bDD2=2) ._br_TRAF(brip=4, bciap=None, zfinger=None) => TRAF(brip=None, bciap=None, zfinger=None) + TNFR1(blig=None, bDD=1) ._br_TRADD(bDD1=1, bDD2=None) + FADD(bDD=1, bDED1=2, bDED2=3) ._br_MLKL(bRHIM=4, state='unmod') ._br_RIP1(bDD=1, btraf=None, bRHIM=5, bMLKL=4, state='po4') ._br_RIP3(bRHIM=5, state='po4') ._br_flip_L(bDED=2) ._br_proC8(bDED=3)  (default)

1449. r983
   FADD(bDD=None, bDED1=1, bDED2=2) ._br_proC8(bDED=2) ._br_proC8(bDED=1) + MLKL(bRHIM=1, state='unmod') ._br_RIP1(bDD=2, btraf=4, bRHIM=3, bMLKL=1, state='po4') ._br_RIP3(bRHIM=3, state='po4') ._br_TNFR1(blig=None, bDD=5) ._br_TRADD(bDD1=5, bDD2=2) ._br_TRAF(brip=4, bciap=None, zfinger=None) => TRAF(brip=None, bciap=None, zfinger=None) + TNFR1(blig=None, bDD=1) ._br_TRADD(bDD1=1, bDD2=None) + FADD(bDD=1, bDED1=2, bDED2=3) ._br_MLKL(bRHIM=4, state='unmod') ._br_RIP1(bDD=1, btraf=None, bRHIM=5, bMLKL=4, state='po4') ._br_RIP3(bRHIM=5, state='po4') ._br_proC8(bDED=3) ._br_proC8(bDED=2)  (default)

1450. r1026
   MLKL(bRHIM=1, state='unmod') ._br_RIP1(bDD=2, btraf=4, bRHIM=3, bMLKL=1, state='po4') ._br_RIP3(bRHIM=3, state='po4') ._br_TNFR1(blig=None, bDD=5) ._br_TRADD(bDD1=5, bDD2=2) ._br_TRAF(brip=4, bciap=None, zfinger=None) => RIP1(bDD=1, btraf=3, bRHIM=2, bMLKL=None, state='po4') ._br_RIP3(bRHIM=2, state='po4') ._br_TNFR1(blig=None, bDD=4) ._br_TRADD(bDD1=4, bDD2=1) ._br_TRAF(brip=3, bciap=None, zfinger=None) + MLKL(bRHIM=None, state='active')  (default)

1451. r479
   RIP1(bDD=1, btraf=3, bRHIM=2, bMLKL=None, state='unmod') ._br_RIP3(bRHIM=2, state='unmod') ._br_TNFR1(blig=None, bDD=4) ._br_TRADD(bDD1=4, bDD2=1) ._br_TRAF(brip=3, bciap=None, zfinger=None) + FADD(bDD=None, bDED1=1, bDED2=2) ._br_proC8(bDED=2) ._br_proC8(bDED=1) => TRAF(brip=None, bciap=None, zfinger=None) + TNFR1(blig=None, bDD=1) ._br_TRADD(bDD1=1, bDD2=None) + FADD(bDD=1, bDED1=2, bDED2=3) ._br_RIP1(bDD=1, btraf=None, bRHIM=4, bMLKL=None, state='unmod') ._br_RIP3(bRHIM=4, state='unmod') ._br_proC8(bDED=3) ._br_proC8(bDED=2)  (default)

1452. r187
   RIP3(bRHIM=None, state='unmod') + RIP1(bDD=1, btraf=2, bRHIM=None, bMLKL=None, state='unmod') ._br_TRADD(bDD1=None, bDD2=1) ._br_TRAF(brip=2, bciap=None, zfinger=None) <=> RIP1(bDD=1, btraf=3, bRHIM=2, bMLKL=None, state='unmod') ._br_RIP3(bRHIM=2, state='unmod') ._br_TRADD(bDD1=None, bDD2=1) ._br_TRAF(brip=3, bciap=None, zfinger=None)  (default)

1453. r345
   RIP1(bDD=1, btraf=3, bRHIM=2, bMLKL=None, state='unmod') ._br_RIP3(bRHIM=2, state='unmod') ._br_TRADD(bDD1=None, bDD2=1) ._br_TRAF(brip=3, bciap=None, zfinger=None) => RIP1(bDD=1, btraf=3, bRHIM=2, bMLKL=None, state='unmod') ._br_RIP3(bRHIM=2, state='po4') ._br_TRADD(bDD1=None, bDD2=1) ._br_TRAF(brip=3, bciap=None, zfinger=None)  (default)

1454. r707
   RIP1(bDD=1, btraf=3, bRHIM=2, bMLKL=None, state='unmod') ._br_RIP3(bRHIM=2, state='po4') ._br_TRADD(bDD1=None, bDD2=1) ._br_TRAF(brip=3, bciap=None, zfinger=None) => RIP1(bDD=1, btraf=3, bRHIM=2, bMLKL=None, state='po4') ._br_RIP3(bRHIM=2, state='po4') ._br_TRADD(bDD1=None, bDD2=1) ._br_TRAF(brip=3, bciap=None, zfinger=None)  (default)

1455. r938
   MLKL(bRHIM=None, state='unmod') + RIP1(bDD=1, btraf=3, bRHIM=2, bMLKL=None, state='po4') ._br_RIP3(bRHIM=2, state='po4') ._br_TRADD(bDD1=None, bDD2=1) ._br_TRAF(brip=3, bciap=None, zfinger=None) <=> MLKL(bRHIM=1, state='unmod') ._br_RIP1(bDD=2, btraf=4, bRHIM=3, bMLKL=1, state='po4') ._br_RIP3(bRHIM=3, state='po4') ._br_TRADD(bDD1=None, bDD2=2) ._br_TRAF(brip=4, bciap=None, zfinger=None)  (default)

1456. r1036
   MLKL(bRHIM=1, state='unmod') ._br_RIP1(bDD=2, btraf=4, bRHIM=3, bMLKL=1, state='po4') ._br_RIP3(bRHIM=3, state='po4') ._br_TRADD(bDD1=None, bDD2=2) ._br_TRAF(brip=4, bciap=None, zfinger=None) => RIP1(bDD=1, btraf=3, bRHIM=2, bMLKL=None, state='po4') ._br_RIP3(bRHIM=2, state='po4') ._br_TRADD(bDD1=None, bDD2=1) ._br_TRAF(brip=3, bciap=None, zfinger=None) + MLKL(bRHIM=None, state='active')  (default)

1457. r198
   RIP1(bDD=None, btraf=None, bRHIM=1, bMLKL=None, state='unmod') ._br_RIP3(bRHIM=1, state='unmod') => RIP1(bDD=None, btraf=None, bRHIM=1, bMLKL=None, state='unmod') ._br_RIP3(bRHIM=1, state='po4')  (default)

1458. r356
   RIP1(bDD=None, btraf=None, bRHIM=1, bMLKL=None, state='unmod') ._br_RIP3(bRHIM=1, state='po4') => RIP1(bDD=None, btraf=None, bRHIM=1, bMLKL=None, state='po4') ._br_RIP3(bRHIM=1, state='po4')  (default)

1459. r719
   MLKL(bRHIM=None, state='unmod') + RIP1(bDD=None, btraf=None, bRHIM=1, bMLKL=None, state='po4') ._br_RIP3(bRHIM=1, state='po4') <=> MLKL(bRHIM=1, state='unmod') ._br_RIP1(bDD=None, btraf=None, bRHIM=2, bMLKL=1, state='po4') ._br_RIP3(bRHIM=2, state='po4')  (default)

1460. r947
   MLKL(bRHIM=1, state='unmod') ._br_RIP1(bDD=None, btraf=None, bRHIM=2, bMLKL=1, state='po4') ._br_RIP3(bRHIM=2, state='po4') => RIP1(bDD=None, btraf=None, bRHIM=1, bMLKL=None, state='po4') ._br_RIP3(bRHIM=1, state='po4') + MLKL(bRHIM=None, state='active')  (default)

1461. r210
   TNFa(brec=None) + RIP1(bDD=1, btraf=2, bRHIM=None, bMLKL=None, state='ub') ._br_TNFR1(blig=None, bDD=3) ._br_TRADD(bDD1=3, bDD2=1) ._br_TRAF(brip=2, bciap=None, zfinger=None) <=> RIP1(bDD=1, btraf=2, bRHIM=None, bMLKL=None, state='ub') ._br_TNFR1(blig=4, bDD=3) ._br_TNFa(brec=4) ._br_TRADD(bDD1=3, bDD2=1) ._br_TRAF(brip=2, bciap=None, zfinger=None)  (default)

1462. r240
   CYLD(btraf=None, state='U') + RIP1(bDD=1, btraf=2, bRHIM=None, bMLKL=None, state='ub') ._br_TNFR1(blig=4, bDD=3) ._br_TNFa(brec=4) ._br_TRADD(bDD1=3, bDD2=1) ._br_TRAF(brip=2, bciap=None, zfinger=None) <=> CYLD(btraf=1, state='U') ._br_RIP1(bDD=2, btraf=3, bRHIM=None, bMLKL=None, state='ub') ._br_TNFR1(blig=5, bDD=4) ._br_TNFa(brec=5) ._br_TRADD(bDD1=4, bDD2=2) ._br_TRAF(brip=3, bciap=None, zfinger=1)  (default)

1463. r211
   TNFa(brec=None) + CYLD(btraf=1, state='U') ._br_RIP1(bDD=2, btraf=3, bRHIM=None, bMLKL=None, state='ub') ._br_TNFR1(blig=None, bDD=4) ._br_TRADD(bDD1=4, bDD2=2) ._br_TRAF(brip=3, bciap=None, zfinger=1) <=> CYLD(btraf=1, state='U') ._br_RIP1(bDD=2, btraf=3, bRHIM=None, bMLKL=None, state='ub') ._br_TNFR1(blig=5, bDD=4) ._br_TNFa(brec=5) ._br_TRADD(bDD1=4, bDD2=2) ._br_TRAF(brip=3, bciap=None, zfinger=1)  (default)

1464. r249
   CYLD(btraf=1, state='U') ._br_RIP1(bDD=2, btraf=3, bRHIM=None, bMLKL=None, state='ub') ._br_TNFR1(blig=5, bDD=4) ._br_TNFa(brec=5) ._br_TRADD(bDD1=4, bDD2=2) ._br_TRAF(brip=3, bciap=None, zfinger=1) => CYLD(btraf=1, state='U') ._br_RIP1(bDD=2, btraf=3, bRHIM=None, bMLKL=None, state='unmod') ._br_TNFR1(blig=5, bDD=4) ._br_TNFa(brec=5) ._br_TRADD(bDD1=4, bDD2=2) ._br_TRAF(brip=3, bciap=None, zfinger=1)  (default)

1465. r257
   CYLD(btraf=1, state='U') ._br_RIP1(bDD=2, btraf=3, bRHIM=None, bMLKL=None, state='ub') ._br_TNFR1(blig=5, bDD=4) ._br_TNFa(brec=5) ._br_TRADD(bDD1=4, bDD2=2) ._br_TRAF(brip=3, bciap=None, zfinger=1) => CYLD(btraf=1, state='U') ._br_TRAF(brip=None, bciap=None, zfinger=1) + TNFR1(blig=2, bDD=1) ._br_TNFa(brec=2) ._br_TRADD(bDD1=1, bDD2=None)  (default)

1466. r277
   FADD(bDD=None, bDED1=None, bDED2=None) + CYLD(btraf=1, state='U') ._br_RIP1(bDD=2, btraf=3, bRHIM=None, bMLKL=None, state='ub') ._br_TNFR1(blig=5, bDD=4) ._br_TNFa(brec=5) ._br_TRADD(bDD1=4, bDD2=2) ._br_TRAF(brip=3, bciap=None, zfinger=1) => CYLD(btraf=1, state='U') ._br_TRAF(brip=None, bciap=None, zfinger=1) + TNFR1(blig=2, bDD=1) ._br_TNFa(brec=2) ._br_TRADD(bDD1=1, bDD2=None) + FADD(bDD=1, bDED1=None, bDED2=None) ._br_RIP1(bDD=1, btraf=None, bRHIM=None, bMLKL=None, state='ub')  (default)

1467. r512
   CYLD(btraf=1, state='U') ._br_RIP1(bDD=2, btraf=3, bRHIM=None, bMLKL=None, state='ub') ._br_TNFR1(blig=5, bDD=4) ._br_TNFa(brec=5) ._br_TRADD(bDD1=4, bDD2=2) ._br_TRAF(brip=3, bciap=None, zfinger=1) + FADD(bDD=None, bDED1=1, bDED2=2) ._br_proC8(bDED=2) ._br_proC8(bDED=1) => CYLD(btraf=1, state='U') ._br_TRAF(brip=None, bciap=None, zfinger=1) + TNFR1(blig=2, bDD=1) ._br_TNFa(brec=2) ._br_TRADD(bDD1=1, bDD2=None) + FADD(bDD=1, bDED1=2, bDED2=3) ._br_RIP1(bDD=1, btraf=None, bRHIM=None, bMLKL=None, state='ub') ._br_proC8(bDED=3) ._br_proC8(bDED=2)  (default)

1468. r256
   RIP1(bDD=1, btraf=2, bRHIM=None, bMLKL=None, state='ub') ._br_TNFR1(blig=4, bDD=3) ._br_TNFa(brec=4) ._br_TRADD(bDD1=3, bDD2=1) ._br_TRAF(brip=2, bciap=None, zfinger=None) => TRAF(brip=None, bciap=None, zfinger=None) + TNFR1(blig=2, bDD=1) ._br_TNFa(brec=2) ._br_TRADD(bDD1=1, bDD2=None)  (default)

1469. r276
   FADD(bDD=None, bDED1=None, bDED2=None) + RIP1(bDD=1, btraf=2, bRHIM=None, bMLKL=None, state='ub') ._br_TNFR1(blig=4, bDD=3) ._br_TNFa(brec=4) ._br_TRADD(bDD1=3, bDD2=1) ._br_TRAF(brip=2, bciap=None, zfinger=None) => TRAF(brip=None, bciap=None, zfinger=None) + TNFR1(blig=2, bDD=1) ._br_TNFa(brec=2) ._br_TRADD(bDD1=1, bDD2=None) + FADD(bDD=1, bDED1=None, bDED2=None) ._br_RIP1(bDD=1, btraf=None, bRHIM=None, bMLKL=None, state='ub')  (default)

1470. r509
   RIP1(bDD=1, btraf=2, bRHIM=None, bMLKL=None, state='ub') ._br_TNFR1(blig=4, bDD=3) ._br_TNFa(brec=4) ._br_TRADD(bDD1=3, bDD2=1) ._br_TRAF(brip=2, bciap=None, zfinger=None) + FADD(bDD=None, bDED1=1, bDED2=2) ._br_proC8(bDED=2) ._br_proC8(bDED=1) => TRAF(brip=None, bciap=None, zfinger=None) + TNFR1(blig=2, bDD=1) ._br_TNFa(brec=2) ._br_TRADD(bDD1=1, bDD2=None) + FADD(bDD=1, bDED1=2, bDED2=3) ._br_RIP1(bDD=1, btraf=None, bRHIM=None, bMLKL=None, state='ub') ._br_proC8(bDED=3) ._br_proC8(bDED=2)  (default)

1471. r217
   cIAP(btraf=None) + Bid(bf=1, state='po4') ._br_RIP1(bDD=2, btraf=3, bRHIM=1, bMLKL=None, state='unmod') ._br_TNFR1(blig=None, bDD=4) ._br_TRADD(bDD1=4, bDD2=2) ._br_TRAF(brip=3, bciap=None, zfinger=None) <=> Bid(bf=1, state='po4') ._br_RIP1(bDD=2, btraf=3, bRHIM=1, bMLKL=None, state='unmod') ._br_TNFR1(blig=None, bDD=4) ._br_TRADD(bDD1=4, bDD2=2) ._br_TRAF(brip=3, bciap=5, zfinger=None) ._br_cIAP(btraf=5)  (default)

1472. r234
   CYLD(btraf=None, state='U') + Bid(bf=1, state='po4') ._br_RIP1(bDD=2, btraf=3, bRHIM=1, bMLKL=None, state='unmod') ._br_TNFR1(blig=None, bDD=4) ._br_TRADD(bDD1=4, bDD2=2) ._br_TRAF(brip=3, bciap=5, zfinger=None) ._br_cIAP(btraf=5) <=> Bid(bf=1, state='po4') ._br_CYLD(btraf=2, state='U') ._br_RIP1(bDD=3, btraf=4, bRHIM=1, bMLKL=None, state='unmod') ._br_TNFR1(blig=None, bDD=5) ._br_TRADD(bDD1=5, bDD2=3) ._br_TRAF(brip=4, bciap=6, zfinger=2) ._br_cIAP(btraf=6)  (default)

1473. r218
   cIAP(btraf=None) + Bid(bf=1, state='po4') ._br_CYLD(btraf=2, state='U') ._br_RIP1(bDD=3, btraf=4, bRHIM=1, bMLKL=None, state='unmod') ._br_TNFR1(blig=None, bDD=5) ._br_TRADD(bDD1=5, bDD2=3) ._br_TRAF(brip=4, bciap=None, zfinger=2) <=> Bid(bf=1, state='po4') ._br_CYLD(btraf=2, state='U') ._br_RIP1(bDD=3, btraf=4, bRHIM=1, bMLKL=None, state='unmod') ._br_TNFR1(blig=None, bDD=5) ._br_TRADD(bDD1=5, bDD2=3) ._br_TRAF(brip=4, bciap=6, zfinger=2) ._br_cIAP(btraf=6)  (default)

1474. r265
   FADD(bDD=None, bDED1=None, bDED2=None) + Bid(bf=1, state='po4') ._br_CYLD(btraf=2, state='U') ._br_RIP1(bDD=3, btraf=4, bRHIM=1, bMLKL=None, state='unmod') ._br_TNFR1(blig=None, bDD=5) ._br_TRADD(bDD1=5, bDD2=3) ._br_TRAF(brip=4, bciap=6, zfinger=2) ._br_cIAP(btraf=6) => CYLD(btraf=1, state='U') ._br_TRAF(brip=None, bciap=2, zfinger=1) ._br_cIAP(btraf=2) + TNFR1(blig=None, bDD=1) ._br_TRADD(bDD1=1, bDD2=None) + Bid(bf=1, state='po4') ._br_FADD(bDD=2, bDED1=None, bDED2=None) ._br_RIP1(bDD=2, btraf=None, bRHIM=1, bMLKL=None, state='unmod')  (default)

1475. r476
   Bid(bf=1, state='po4') ._br_CYLD(btraf=2, state='U') ._br_RIP1(bDD=3, btraf=4, bRHIM=1, bMLKL=None, state='unmod') ._br_TNFR1(blig=None, bDD=5) ._br_TRADD(bDD1=5, bDD2=3) ._br_TRAF(brip=4, bciap=6, zfinger=2) ._br_cIAP(btraf=6) + FADD(bDD=None, bDED1=1, bDED2=2) ._br_proC8(bDED=2) ._br_proC8(bDED=1) => CYLD(btraf=1, state='U') ._br_TRAF(brip=None, bciap=2, zfinger=1) ._br_cIAP(btraf=2) + TNFR1(blig=None, bDD=1) ._br_TRADD(bDD1=1, bDD2=None) + Bid(bf=1, state='po4') ._br_FADD(bDD=2, bDED1=3, bDED2=4) ._br_RIP1(bDD=2, btraf=None, bRHIM=1, bMLKL=None, state='unmod') ._br_proC8(bDED=4) ._br_proC8(bDED=3)  (default)

1476. r263
   FADD(bDD=None, bDED1=None, bDED2=None) + Bid(bf=1, state='po4') ._br_RIP1(bDD=2, btraf=3, bRHIM=1, bMLKL=None, state='unmod') ._br_TNFR1(blig=None, bDD=4) ._br_TRADD(bDD1=4, bDD2=2) ._br_TRAF(brip=3, bciap=5, zfinger=None) ._br_cIAP(btraf=5) => TRAF(brip=None, bciap=1, zfinger=None) ._br_cIAP(btraf=1) + TNFR1(blig=None, bDD=1) ._br_TRADD(bDD1=1, bDD2=None) + Bid(bf=1, state='po4') ._br_FADD(bDD=2, bDED1=None, bDED2=None) ._br_RIP1(bDD=2, btraf=None, bRHIM=1, bMLKL=None, state='unmod')  (default)

1477. r470
   Bid(bf=1, state='po4') ._br_RIP1(bDD=2, btraf=3, bRHIM=1, bMLKL=None, state='unmod') ._br_TNFR1(blig=None, bDD=4) ._br_TRADD(bDD1=4, bDD2=2) ._br_TRAF(brip=3, bciap=5, zfinger=None) ._br_cIAP(btraf=5) + FADD(bDD=None, bDED1=1, bDED2=2) ._br_proC8(bDED=2) ._br_proC8(bDED=1) => TRAF(brip=None, bciap=1, zfinger=None) ._br_cIAP(btraf=1) + TNFR1(blig=None, bDD=1) ._br_TRADD(bDD1=1, bDD2=None) + Bid(bf=1, state='po4') ._br_FADD(bDD=2, bDED1=3, bDED2=4) ._br_RIP1(bDD=2, btraf=None, bRHIM=1, bMLKL=None, state='unmod') ._br_proC8(bDED=4) ._br_proC8(bDED=3)  (default)

1478. r223
   cIAP(btraf=None) + Bid(bf=1, state='po4') ._br_RIP1(bDD=2, btraf=3, bRHIM=1, bMLKL=None, state='unmod') ._br_TRADD(bDD1=None, bDD2=2) ._br_TRAF(brip=3, bciap=None, zfinger=None) <=> Bid(bf=1, state='po4') ._br_RIP1(bDD=2, btraf=3, bRHIM=1, bMLKL=None, state='unmod') ._br_TRADD(bDD1=None, bDD2=2) ._br_TRAF(brip=3, bciap=4, zfinger=None) ._br_cIAP(btraf=4)  (default)

1479. r244
   CYLD(btraf=None, state='U') + Bid(bf=1, state='po4') ._br_RIP1(bDD=2, btraf=3, bRHIM=1, bMLKL=None, state='unmod') ._br_TRADD(bDD1=None, bDD2=2) ._br_TRAF(brip=3, bciap=4, zfinger=None) ._br_cIAP(btraf=4) <=> Bid(bf=1, state='po4') ._br_CYLD(btraf=2, state='U') ._br_RIP1(bDD=3, btraf=4, bRHIM=1, bMLKL=None, state='unmod') ._br_TRADD(bDD1=None, bDD2=3) ._br_TRAF(brip=4, bciap=5, zfinger=2) ._br_cIAP(btraf=5)  (default)

1480. r224
   cIAP(btraf=None) + Bid(bf=1, state='po4') ._br_CYLD(btraf=2, state='U') ._br_RIP1(bDD=3, btraf=4, bRHIM=1, bMLKL=None, state='unmod') ._br_TRADD(bDD1=None, bDD2=3) ._br_TRAF(brip=4, bciap=None, zfinger=2) <=> Bid(bf=1, state='po4') ._br_CYLD(btraf=2, state='U') ._br_RIP1(bDD=3, btraf=4, bRHIM=1, bMLKL=None, state='unmod') ._br_TRADD(bDD1=None, bDD2=3) ._br_TRAF(brip=4, bciap=5, zfinger=2) ._br_cIAP(btraf=5)  (default)

1481. r227
   cIAP(btraf=None) + RIP1(bDD=1, btraf=2, bRHIM=None, bMLKL=None, state='ub') ._br_TNFR1(blig=None, bDD=3) ._br_TRADD(bDD1=3, bDD2=1) ._br_TRAF(brip=2, bciap=None, zfinger=None) <=> RIP1(bDD=1, btraf=2, bRHIM=None, bMLKL=None, state='ub') ._br_TNFR1(blig=None, bDD=3) ._br_TRADD(bDD1=3, bDD2=1) ._br_TRAF(brip=2, bciap=4, zfinger=None) ._br_cIAP(btraf=4)  (default)

1482. r237
   CYLD(btraf=None, state='U') + RIP1(bDD=1, btraf=2, bRHIM=None, bMLKL=None, state='ub') ._br_TNFR1(blig=None, bDD=3) ._br_TRADD(bDD1=3, bDD2=1) ._br_TRAF(brip=2, bciap=4, zfinger=None) ._br_cIAP(btraf=4) <=> CYLD(btraf=1, state='U') ._br_RIP1(bDD=2, btraf=3, bRHIM=None, bMLKL=None, state='ub') ._br_TNFR1(blig=None, bDD=4) ._br_TRADD(bDD1=4, bDD2=2) ._br_TRAF(brip=3, bciap=5, zfinger=1) ._br_cIAP(btraf=5)  (default)

1483. r228
   cIAP(btraf=None) + CYLD(btraf=1, state='U') ._br_RIP1(bDD=2, btraf=3, bRHIM=None, bMLKL=None, state='ub') ._br_TNFR1(blig=None, bDD=4) ._br_TRADD(bDD1=4, bDD2=2) ._br_TRAF(brip=3, bciap=None, zfinger=1) <=> CYLD(btraf=1, state='U') ._br_RIP1(bDD=2, btraf=3, bRHIM=None, bMLKL=None, state='ub') ._br_TNFR1(blig=None, bDD=4) ._br_TRADD(bDD1=4, bDD2=2) ._br_TRAF(brip=3, bciap=5, zfinger=1) ._br_cIAP(btraf=5)  (default)

1484. r271
   FADD(bDD=None, bDED1=None, bDED2=None) + CYLD(btraf=1, state='U') ._br_RIP1(bDD=2, btraf=3, bRHIM=None, bMLKL=None, state='ub') ._br_TNFR1(blig=None, bDD=4) ._br_TRADD(bDD1=4, bDD2=2) ._br_TRAF(brip=3, bciap=5, zfinger=1) ._br_cIAP(btraf=5) => CYLD(btraf=1, state='U') ._br_TRAF(brip=None, bciap=2, zfinger=1) ._br_cIAP(btraf=2) + TNFR1(blig=None, bDD=1) ._br_TRADD(bDD1=1, bDD2=None) + FADD(bDD=1, bDED1=None, bDED2=None) ._br_RIP1(bDD=1, btraf=None, bRHIM=None, bMLKL=None, state='ub')  (default)

1485. r494
   CYLD(btraf=1, state='U') ._br_RIP1(bDD=2, btraf=3, bRHIM=None, bMLKL=None, state='ub') ._br_TNFR1(blig=None, bDD=4) ._br_TRADD(bDD1=4, bDD2=2) ._br_TRAF(brip=3, bciap=5, zfinger=1) ._br_cIAP(btraf=5) + FADD(bDD=None, bDED1=1, bDED2=2) ._br_proC8(bDED=2) ._br_proC8(bDED=1) => CYLD(btraf=1, state='U') ._br_TRAF(brip=None, bciap=2, zfinger=1) ._br_cIAP(btraf=2) + TNFR1(blig=None, bDD=1) ._br_TRADD(bDD1=1, bDD2=None) + FADD(bDD=1, bDED1=2, bDED2=3) ._br_RIP1(bDD=1, btraf=None, bRHIM=None, bMLKL=None, state='ub') ._br_proC8(bDED=3) ._br_proC8(bDED=2)  (default)

1486. r270
   FADD(bDD=None, bDED1=None, bDED2=None) + RIP1(bDD=1, btraf=2, bRHIM=None, bMLKL=None, state='ub') ._br_TNFR1(blig=None, bDD=3) ._br_TRADD(bDD1=3, bDD2=1) ._br_TRAF(brip=2, bciap=4, zfinger=None) ._br_cIAP(btraf=4) => TRAF(brip=None, bciap=1, zfinger=None) ._br_cIAP(btraf=1) + TNFR1(blig=None, bDD=1) ._br_TRADD(bDD1=1, bDD2=None) + FADD(bDD=1, bDED1=None, bDED2=None) ._br_RIP1(bDD=1, btraf=None, bRHIM=None, bMLKL=None, state='ub')  (default)

1487. r491
   RIP1(bDD=1, btraf=2, bRHIM=None, bMLKL=None, state='ub') ._br_TNFR1(blig=None, bDD=3) ._br_TRADD(bDD1=3, bDD2=1) ._br_TRAF(brip=2, bciap=4, zfinger=None) ._br_cIAP(btraf=4) + FADD(bDD=None, bDED1=1, bDED2=2) ._br_proC8(bDED=2) ._br_proC8(bDED=1) => TRAF(brip=None, bciap=1, zfinger=None) ._br_cIAP(btraf=1) + TNFR1(blig=None, bDD=1) ._br_TRADD(bDD1=1, bDD2=None) + FADD(bDD=1, bDED1=2, bDED2=3) ._br_RIP1(bDD=1, btraf=None, bRHIM=None, bMLKL=None, state='ub') ._br_proC8(bDED=3) ._br_proC8(bDED=2)  (default)

1488. r233
   CYLD(btraf=None, state='U') + Bid(bf=1, state='po4') ._br_RIP1(bDD=2, btraf=3, bRHIM=1, bMLKL=None, state='unmod') ._br_TNFR1(blig=None, bDD=4) ._br_TRADD(bDD1=4, bDD2=2) ._br_TRAF(brip=3, bciap=None, zfinger=None) <=> Bid(bf=1, state='po4') ._br_CYLD(btraf=2, state='U') ._br_RIP1(bDD=3, btraf=4, bRHIM=1, bMLKL=None, state='unmod') ._br_TNFR1(blig=None, bDD=5) ._br_TRADD(bDD1=5, bDD2=3) ._br_TRAF(brip=4, bciap=None, zfinger=2)  (default)

1489. r264
   FADD(bDD=None, bDED1=None, bDED2=None) + Bid(bf=1, state='po4') ._br_CYLD(btraf=2, state='U') ._br_RIP1(bDD=3, btraf=4, bRHIM=1, bMLKL=None, state='unmod') ._br_TNFR1(blig=None, bDD=5) ._br_TRADD(bDD1=5, bDD2=3) ._br_TRAF(brip=4, bciap=None, zfinger=2) => CYLD(btraf=1, state='U') ._br_TRAF(brip=None, bciap=None, zfinger=1) + TNFR1(blig=None, bDD=1) ._br_TRADD(bDD1=1, bDD2=None) + Bid(bf=1, state='po4') ._br_FADD(bDD=2, bDED1=None, bDED2=None) ._br_RIP1(bDD=2, btraf=None, bRHIM=1, bMLKL=None, state='unmod')  (default)

1490. r473
   Bid(bf=1, state='po4') ._br_CYLD(btraf=2, state='U') ._br_RIP1(bDD=3, btraf=4, bRHIM=1, bMLKL=None, state='unmod') ._br_TNFR1(blig=None, bDD=5) ._br_TRADD(bDD1=5, bDD2=3) ._br_TRAF(brip=4, bciap=None, zfinger=2) + FADD(bDD=None, bDED1=1, bDED2=2) ._br_proC8(bDED=2) ._br_proC8(bDED=1) => CYLD(btraf=1, state='U') ._br_TRAF(brip=None, bciap=None, zfinger=1) + TNFR1(blig=None, bDD=1) ._br_TRADD(bDD1=1, bDD2=None) + Bid(bf=1, state='po4') ._br_FADD(bDD=2, bDED1=3, bDED2=4) ._br_RIP1(bDD=2, btraf=None, bRHIM=1, bMLKL=None, state='unmod') ._br_proC8(bDED=4) ._br_proC8(bDED=3)  (default)

1491. r243
   CYLD(btraf=None, state='U') + Bid(bf=1, state='po4') ._br_RIP1(bDD=2, btraf=3, bRHIM=1, bMLKL=None, state='unmod') ._br_TRADD(bDD1=None, bDD2=2) ._br_TRAF(brip=3, bciap=None, zfinger=None) <=> Bid(bf=1, state='po4') ._br_CYLD(btraf=2, state='U') ._br_RIP1(bDD=3, btraf=4, bRHIM=1, bMLKL=None, state='unmod') ._br_TRADD(bDD1=None, bDD2=3) ._br_TRAF(brip=4, bciap=None, zfinger=2)  (default)

1492. r371
   TNFa(brec=None) + Bid(bf=1, state='po4') ._br_RIP1(bDD=2, btraf=3, bRHIM=1, bMLKL=None, state='ub') ._br_TNFR1(blig=None, bDD=4) ._br_TRADD(bDD1=4, bDD2=2) ._br_TRAF(brip=3, bciap=None, zfinger=None) <=> Bid(bf=1, state='po4') ._br_RIP1(bDD=2, btraf=3, bRHIM=1, bMLKL=None, state='ub') ._br_TNFR1(blig=5, bDD=4) ._br_TNFa(brec=5) ._br_TRADD(bDD1=4, bDD2=2) ._br_TRAF(brip=3, bciap=None, zfinger=None)  (default)

1493. r399
   CYLD(btraf=None, state='U') + Bid(bf=1, state='po4') ._br_RIP1(bDD=2, btraf=3, bRHIM=1, bMLKL=None, state='ub') ._br_TNFR1(blig=5, bDD=4) ._br_TNFa(brec=5) ._br_TRADD(bDD1=4, bDD2=2) ._br_TRAF(brip=3, bciap=None, zfinger=None) <=> Bid(bf=1, state='po4') ._br_CYLD(btraf=2, state='U') ._br_RIP1(bDD=3, btraf=4, bRHIM=1, bMLKL=None, state='ub') ._br_TNFR1(blig=6, bDD=5) ._br_TNFa(brec=6) ._br_TRADD(bDD1=5, bDD2=3) ._br_TRAF(brip=4, bciap=None, zfinger=2)  (default)

1494. r372
   TNFa(brec=None) + Bid(bf=1, state='po4') ._br_CYLD(btraf=2, state='U') ._br_RIP1(bDD=3, btraf=4, bRHIM=1, bMLKL=None, state='ub') ._br_TNFR1(blig=None, bDD=5) ._br_TRADD(bDD1=5, bDD2=3) ._br_TRAF(brip=4, bciap=None, zfinger=2) <=> Bid(bf=1, state='po4') ._br_CYLD(btraf=2, state='U') ._br_RIP1(bDD=3, btraf=4, bRHIM=1, bMLKL=None, state='ub') ._br_TNFR1(blig=6, bDD=5) ._br_TNFa(brec=6) ._br_TRADD(bDD1=5, bDD2=3) ._br_TRAF(brip=4, bciap=None, zfinger=2)  (default)

1495. r406
   Bid(bf=1, state='po4') ._br_CYLD(btraf=2, state='U') ._br_RIP1(bDD=3, btraf=4, bRHIM=1, bMLKL=None, state='ub') ._br_TNFR1(blig=6, bDD=5) ._br_TNFa(brec=6) ._br_TRADD(bDD1=5, bDD2=3) ._br_TRAF(brip=4, bciap=None, zfinger=2) => Bid(bf=1, state='po4') ._br_CYLD(btraf=2, state='U') ._br_RIP1(bDD=3, btraf=4, bRHIM=1, bMLKL=None, state='unmod') ._br_TNFR1(blig=6, bDD=5) ._br_TNFa(brec=6) ._br_TRADD(bDD1=5, bDD2=3) ._br_TRAF(brip=4, bciap=None, zfinger=2)  (default)

1496. r569
   FADD(bDD=None, bDED1=None, bDED2=None) + Bid(bf=1, state='po4') ._br_CYLD(btraf=2, state='U') ._br_RIP1(bDD=3, btraf=4, bRHIM=1, bMLKL=None, state='ub') ._br_TNFR1(blig=6, bDD=5) ._br_TNFa(brec=6) ._br_TRADD(bDD1=5, bDD2=3) ._br_TRAF(brip=4, bciap=None, zfinger=2) => CYLD(btraf=1, state='U') ._br_TRAF(brip=None, bciap=None, zfinger=1) + TNFR1(blig=2, bDD=1) ._br_TNFa(brec=2) ._br_TRADD(bDD1=1, bDD2=None) + Bid(bf=1, state='po4') ._br_FADD(bDD=2, bDED1=None, bDED2=None) ._br_RIP1(bDD=2, btraf=None, bRHIM=1, bMLKL=None, state='ub')  (default)

1497. r572
   Bid(bf=1, state='po4') ._br_CYLD(btraf=2, state='U') ._br_RIP1(bDD=3, btraf=4, bRHIM=1, bMLKL=None, state='ub') ._br_TNFR1(blig=6, bDD=5) ._br_TNFa(brec=6) ._br_TRADD(bDD1=5, bDD2=3) ._br_TRAF(brip=4, bciap=None, zfinger=2) + FADD(bDD=None, bDED1=1, bDED2=2) ._br_proC8(bDED=2) ._br_proC8(bDED=1) => CYLD(btraf=1, state='U') ._br_TRAF(brip=None, bciap=None, zfinger=1) + TNFR1(blig=2, bDD=1) ._br_TNFa(brec=2) ._br_TRADD(bDD1=1, bDD2=None) + Bid(bf=1, state='po4') ._br_FADD(bDD=2, bDED1=3, bDED2=4) ._br_RIP1(bDD=2, btraf=None, bRHIM=1, bMLKL=None, state='ub') ._br_proC8(bDED=4) ._br_proC8(bDED=3)  (default)

1498. r565
   FADD(bDD=None, bDED1=None, bDED2=None) + Bid(bf=1, state='po4') ._br_RIP1(bDD=2, btraf=3, bRHIM=1, bMLKL=None, state='ub') ._br_TNFR1(blig=5, bDD=4) ._br_TNFa(brec=5) ._br_TRADD(bDD1=4, bDD2=2) ._br_TRAF(brip=3, bciap=None, zfinger=None) => TRAF(brip=None, bciap=None, zfinger=None) + TNFR1(blig=2, bDD=1) ._br_TNFa(brec=2) ._br_TRADD(bDD1=1, bDD2=None) + Bid(bf=1, state='po4') ._br_FADD(bDD=2, bDED1=None, bDED2=None) ._br_RIP1(bDD=2, btraf=None, bRHIM=1, bMLKL=None, state='ub')  (default)

1499. r568
   Bid(bf=1, state='po4') ._br_RIP1(bDD=2, btraf=3, bRHIM=1, bMLKL=None, state='ub') ._br_TNFR1(blig=5, bDD=4) ._br_TNFa(brec=5) ._br_TRADD(bDD1=4, bDD2=2) ._br_TRAF(brip=3, bciap=None, zfinger=None) + FADD(bDD=None, bDED1=1, bDED2=2) ._br_proC8(bDED=2) ._br_proC8(bDED=1) => TRAF(brip=None, bciap=None, zfinger=None) + TNFR1(blig=2, bDD=1) ._br_TNFa(brec=2) ._br_TRADD(bDD1=1, bDD2=None) + Bid(bf=1, state='po4') ._br_FADD(bDD=2, bDED1=3, bDED2=4) ._br_RIP1(bDD=2, btraf=None, bRHIM=1, bMLKL=None, state='ub') ._br_proC8(bDED=4) ._br_proC8(bDED=3)  (default)

1500. r373
   TNFa(brec=None) + RIP1(bDD=1, btraf=3, bRHIM=2, bMLKL=None, state='ub') ._br_RIP3(bRHIM=2, state='unmod') ._br_TNFR1(blig=None, bDD=4) ._br_TRADD(bDD1=4, bDD2=1) ._br_TRAF(brip=3, bciap=None, zfinger=None) <=> RIP1(bDD=1, btraf=3, bRHIM=2, bMLKL=None, state='ub') ._br_RIP3(bRHIM=2, state='unmod') ._br_TNFR1(blig=5, bDD=4) ._br_TNFa(brec=5) ._br_TRADD(bDD1=4, bDD2=1) ._br_TRAF(brip=3, bciap=None, zfinger=None)  (default)

1501. r400
   CYLD(btraf=None, state='U') + RIP1(bDD=1, btraf=3, bRHIM=2, bMLKL=None, state='ub') ._br_RIP3(bRHIM=2, state='unmod') ._br_TNFR1(blig=5, bDD=4) ._br_TNFa(brec=5) ._br_TRADD(bDD1=4, bDD2=1) ._br_TRAF(brip=3, bciap=None, zfinger=None) <=> CYLD(btraf=1, state='U') ._br_RIP1(bDD=2, btraf=4, bRHIM=3, bMLKL=None, state='ub') ._br_RIP3(bRHIM=3, state='unmod') ._br_TNFR1(blig=6, bDD=5) ._br_TNFa(brec=6) ._br_TRADD(bDD1=5, bDD2=2) ._br_TRAF(brip=4, bciap=None, zfinger=1)  (default)

1502. r374
   TNFa(brec=None) + CYLD(btraf=1, state='U') ._br_RIP1(bDD=2, btraf=4, bRHIM=3, bMLKL=None, state='ub') ._br_RIP3(bRHIM=3, state='unmod') ._br_TNFR1(blig=None, bDD=5) ._br_TRADD(bDD1=5, bDD2=2) ._br_TRAF(brip=4, bciap=None, zfinger=1) <=> CYLD(btraf=1, state='U') ._br_RIP1(bDD=2, btraf=4, bRHIM=3, bMLKL=None, state='ub') ._br_RIP3(bRHIM=3, state='unmod') ._br_TNFR1(blig=6, bDD=5) ._br_TNFa(brec=6) ._br_TRADD(bDD1=5, bDD2=2) ._br_TRAF(brip=4, bciap=None, zfinger=1)  (default)

1503. r407
   CYLD(btraf=1, state='U') ._br_RIP1(bDD=2, btraf=4, bRHIM=3, bMLKL=None, state='ub') ._br_RIP3(bRHIM=3, state='unmod') ._br_TNFR1(blig=6, bDD=5) ._br_TNFa(brec=6) ._br_TRADD(bDD1=5, bDD2=2) ._br_TRAF(brip=4, bciap=None, zfinger=1) => CYLD(btraf=1, state='U') ._br_RIP1(bDD=2, btraf=4, bRHIM=3, bMLKL=None, state='unmod') ._br_RIP3(bRHIM=3, state='unmod') ._br_TNFR1(blig=6, bDD=5) ._br_TNFa(brec=6) ._br_TRADD(bDD1=5, bDD2=2) ._br_TRAF(brip=4, bciap=None, zfinger=1)  (default)

1504. r577
   FADD(bDD=None, bDED1=None, bDED2=None) + CYLD(btraf=1, state='U') ._br_RIP1(bDD=2, btraf=4, bRHIM=3, bMLKL=None, state='ub') ._br_RIP3(bRHIM=3, state='unmod') ._br_TNFR1(blig=6, bDD=5) ._br_TNFa(brec=6) ._br_TRADD(bDD1=5, bDD2=2) ._br_TRAF(brip=4, bciap=None, zfinger=1) => CYLD(btraf=1, state='U') ._br_TRAF(brip=None, bciap=None, zfinger=1) + TNFR1(blig=2, bDD=1) ._br_TNFa(brec=2) ._br_TRADD(bDD1=1, bDD2=None) + FADD(bDD=1, bDED1=None, bDED2=None) ._br_RIP1(bDD=1, btraf=None, bRHIM=2, bMLKL=None, state='ub') ._br_RIP3(bRHIM=2, state='unmod')  (default)

1505. r580
   CYLD(btraf=1, state='U') ._br_RIP1(bDD=2, btraf=4, bRHIM=3, bMLKL=None, state='ub') ._br_RIP3(bRHIM=3, state='unmod') ._br_TNFR1(blig=6, bDD=5) ._br_TNFa(brec=6) ._br_TRADD(bDD1=5, bDD2=2) ._br_TRAF(brip=4, bciap=None, zfinger=1) + FADD(bDD=None, bDED1=1, bDED2=2) ._br_proC8(bDED=2) ._br_proC8(bDED=1) => CYLD(btraf=1, state='U') ._br_TRAF(brip=None, bciap=None, zfinger=1) + TNFR1(blig=2, bDD=1) ._br_TNFa(brec=2) ._br_TRADD(bDD1=1, bDD2=None) + FADD(bDD=1, bDED1=2, bDED2=3) ._br_RIP1(bDD=1, btraf=None, bRHIM=4, bMLKL=None, state='ub') ._br_RIP3(bRHIM=4, state='unmod') ._br_proC8(bDED=3) ._br_proC8(bDED=2)  (default)

1506. r573
   FADD(bDD=None, bDED1=None, bDED2=None) + RIP1(bDD=1, btraf=3, bRHIM=2, bMLKL=None, state='ub') ._br_RIP3(bRHIM=2, state='unmod') ._br_TNFR1(blig=5, bDD=4) ._br_TNFa(brec=5) ._br_TRADD(bDD1=4, bDD2=1) ._br_TRAF(brip=3, bciap=None, zfinger=None) => TRAF(brip=None, bciap=None, zfinger=None) + TNFR1(blig=2, bDD=1) ._br_TNFa(brec=2) ._br_TRADD(bDD1=1, bDD2=None) + FADD(bDD=1, bDED1=None, bDED2=None) ._br_RIP1(bDD=1, btraf=None, bRHIM=2, bMLKL=None, state='ub') ._br_RIP3(bRHIM=2, state='unmod')  (default)

1507. r576
   RIP1(bDD=1, btraf=3, bRHIM=2, bMLKL=None, state='ub') ._br_RIP3(bRHIM=2, state='unmod') ._br_TNFR1(blig=5, bDD=4) ._br_TNFa(brec=5) ._br_TRADD(bDD1=4, bDD2=1) ._br_TRAF(brip=3, bciap=None, zfinger=None) + FADD(bDD=None, bDED1=1, bDED2=2) ._br_proC8(bDED=2) ._br_proC8(bDED=1) => TRAF(brip=None, bciap=None, zfinger=None) + TNFR1(blig=2, bDD=1) ._br_TNFa(brec=2) ._br_TRADD(bDD1=1, bDD2=None) + FADD(bDD=1, bDED1=2, bDED2=3) ._br_RIP1(bDD=1, btraf=None, bRHIM=4, bMLKL=None, state='ub') ._br_RIP3(bRHIM=4, state='unmod') ._br_proC8(bDED=3) ._br_proC8(bDED=2)  (default)

1508. r388
   cIAP(btraf=None) + Bid(bf=1, state='po4') ._br_RIP1(bDD=2, btraf=3, bRHIM=1, bMLKL=None, state='ub') ._br_TNFR1(blig=None, bDD=4) ._br_TRADD(bDD1=4, bDD2=2) ._br_TRAF(brip=3, bciap=None, zfinger=None) <=> Bid(bf=1, state='po4') ._br_RIP1(bDD=2, btraf=3, bRHIM=1, bMLKL=None, state='ub') ._br_TNFR1(blig=None, bDD=4) ._br_TRADD(bDD1=4, bDD2=2) ._br_TRAF(brip=3, bciap=5, zfinger=None) ._br_cIAP(btraf=5)  (default)

1509. r397
   CYLD(btraf=None, state='U') + Bid(bf=1, state='po4') ._br_RIP1(bDD=2, btraf=3, bRHIM=1, bMLKL=None, state='ub') ._br_TNFR1(blig=None, bDD=4) ._br_TRADD(bDD1=4, bDD2=2) ._br_TRAF(brip=3, bciap=5, zfinger=None) ._br_cIAP(btraf=5) <=> Bid(bf=1, state='po4') ._br_CYLD(btraf=2, state='U') ._br_RIP1(bDD=3, btraf=4, bRHIM=1, bMLKL=None, state='ub') ._br_TNFR1(blig=None, bDD=5) ._br_TRADD(bDD1=5, bDD2=3) ._br_TRAF(brip=4, bciap=6, zfinger=2) ._br_cIAP(btraf=6)  (default)

1510. r389
   cIAP(btraf=None) + Bid(bf=1, state='po4') ._br_CYLD(btraf=2, state='U') ._br_RIP1(bDD=3, btraf=4, bRHIM=1, bMLKL=None, state='ub') ._br_TNFR1(blig=None, bDD=5) ._br_TRADD(bDD1=5, bDD2=3) ._br_TRAF(brip=4, bciap=None, zfinger=2) <=> Bid(bf=1, state='po4') ._br_CYLD(btraf=2, state='U') ._br_RIP1(bDD=3, btraf=4, bRHIM=1, bMLKL=None, state='ub') ._br_TNFR1(blig=None, bDD=5) ._br_TRADD(bDD1=5, bDD2=3) ._br_TRAF(brip=4, bciap=6, zfinger=2) ._br_cIAP(btraf=6)  (default)

1511. r553
   FADD(bDD=None, bDED1=None, bDED2=None) + Bid(bf=1, state='po4') ._br_CYLD(btraf=2, state='U') ._br_RIP1(bDD=3, btraf=4, bRHIM=1, bMLKL=None, state='ub') ._br_TNFR1(blig=None, bDD=5) ._br_TRADD(bDD1=5, bDD2=3) ._br_TRAF(brip=4, bciap=6, zfinger=2) ._br_cIAP(btraf=6) => CYLD(btraf=1, state='U') ._br_TRAF(brip=None, bciap=2, zfinger=1) ._br_cIAP(btraf=2) + TNFR1(blig=None, bDD=1) ._br_TRADD(bDD1=1, bDD2=None) + Bid(bf=1, state='po4') ._br_FADD(bDD=2, bDED1=None, bDED2=None) ._br_RIP1(bDD=2, btraf=None, bRHIM=1, bMLKL=None, state='ub')  (default)

1512. r556
   Bid(bf=1, state='po4') ._br_CYLD(btraf=2, state='U') ._br_RIP1(bDD=3, btraf=4, bRHIM=1, bMLKL=None, state='ub') ._br_TNFR1(blig=None, bDD=5) ._br_TRADD(bDD1=5, bDD2=3) ._br_TRAF(brip=4, bciap=6, zfinger=2) ._br_cIAP(btraf=6) + FADD(bDD=None, bDED1=1, bDED2=2) ._br_proC8(bDED=2) ._br_proC8(bDED=1) => CYLD(btraf=1, state='U') ._br_TRAF(brip=None, bciap=2, zfinger=1) ._br_cIAP(btraf=2) + TNFR1(blig=None, bDD=1) ._br_TRADD(bDD1=1, bDD2=None) + Bid(bf=1, state='po4') ._br_FADD(bDD=2, bDED1=3, bDED2=4) ._br_RIP1(bDD=2, btraf=None, bRHIM=1, bMLKL=None, state='ub') ._br_proC8(bDED=4) ._br_proC8(bDED=3)  (default)

1513. r549
   FADD(bDD=None, bDED1=None, bDED2=None) + Bid(bf=1, state='po4') ._br_RIP1(bDD=2, btraf=3, bRHIM=1, bMLKL=None, state='ub') ._br_TNFR1(blig=None, bDD=4) ._br_TRADD(bDD1=4, bDD2=2) ._br_TRAF(brip=3, bciap=5, zfinger=None) ._br_cIAP(btraf=5) => TRAF(brip=None, bciap=1, zfinger=None) ._br_cIAP(btraf=1) + TNFR1(blig=None, bDD=1) ._br_TRADD(bDD1=1, bDD2=None) + Bid(bf=1, state='po4') ._br_FADD(bDD=2, bDED1=None, bDED2=None) ._br_RIP1(bDD=2, btraf=None, bRHIM=1, bMLKL=None, state='ub')  (default)

1514. r552
   Bid(bf=1, state='po4') ._br_RIP1(bDD=2, btraf=3, bRHIM=1, bMLKL=None, state='ub') ._br_TNFR1(blig=None, bDD=4) ._br_TRADD(bDD1=4, bDD2=2) ._br_TRAF(brip=3, bciap=5, zfinger=None) ._br_cIAP(btraf=5) + FADD(bDD=None, bDED1=1, bDED2=2) ._br_proC8(bDED=2) ._br_proC8(bDED=1) => TRAF(brip=None, bciap=1, zfinger=None) ._br_cIAP(btraf=1) + TNFR1(blig=None, bDD=1) ._br_TRADD(bDD1=1, bDD2=None) + Bid(bf=1, state='po4') ._br_FADD(bDD=2, bDED1=3, bDED2=4) ._br_RIP1(bDD=2, btraf=None, bRHIM=1, bMLKL=None, state='ub') ._br_proC8(bDED=4) ._br_proC8(bDED=3)  (default)

1515. r390
   cIAP(btraf=None) + RIP1(bDD=1, btraf=3, bRHIM=2, bMLKL=None, state='ub') ._br_RIP3(bRHIM=2, state='unmod') ._br_TNFR1(blig=None, bDD=4) ._br_TRADD(bDD1=4, bDD2=1) ._br_TRAF(brip=3, bciap=None, zfinger=None) <=> RIP1(bDD=1, btraf=3, bRHIM=2, bMLKL=None, state='ub') ._br_RIP3(bRHIM=2, state='unmod') ._br_TNFR1(blig=None, bDD=4) ._br_TRADD(bDD1=4, bDD2=1) ._br_TRAF(brip=3, bciap=5, zfinger=None) ._br_cIAP(btraf=5)  (default)

1516. r398
   CYLD(btraf=None, state='U') + RIP1(bDD=1, btraf=3, bRHIM=2, bMLKL=None, state='ub') ._br_RIP3(bRHIM=2, state='unmod') ._br_TNFR1(blig=None, bDD=4) ._br_TRADD(bDD1=4, bDD2=1) ._br_TRAF(brip=3, bciap=5, zfinger=None) ._br_cIAP(btraf=5) <=> CYLD(btraf=1, state='U') ._br_RIP1(bDD=2, btraf=4, bRHIM=3, bMLKL=None, state='ub') ._br_RIP3(bRHIM=3, state='unmod') ._br_TNFR1(blig=None, bDD=5) ._br_TRADD(bDD1=5, bDD2=2) ._br_TRAF(brip=4, bciap=6, zfinger=1) ._br_cIAP(btraf=6)  (default)

1517. r391
   cIAP(btraf=None) + CYLD(btraf=1, state='U') ._br_RIP1(bDD=2, btraf=4, bRHIM=3, bMLKL=None, state='ub') ._br_RIP3(bRHIM=3, state='unmod') ._br_TNFR1(blig=None, bDD=5) ._br_TRADD(bDD1=5, bDD2=2) ._br_TRAF(brip=4, bciap=None, zfinger=1) <=> CYLD(btraf=1, state='U') ._br_RIP1(bDD=2, btraf=4, bRHIM=3, bMLKL=None, state='ub') ._br_RIP3(bRHIM=3, state='unmod') ._br_TNFR1(blig=None, bDD=5) ._br_TRADD(bDD1=5, bDD2=2) ._br_TRAF(brip=4, bciap=6, zfinger=1) ._br_cIAP(btraf=6)  (default)

1518. r561
   FADD(bDD=None, bDED1=None, bDED2=None) + CYLD(btraf=1, state='U') ._br_RIP1(bDD=2, btraf=4, bRHIM=3, bMLKL=None, state='ub') ._br_RIP3(bRHIM=3, state='unmod') ._br_TNFR1(blig=None, bDD=5) ._br_TRADD(bDD1=5, bDD2=2) ._br_TRAF(brip=4, bciap=6, zfinger=1) ._br_cIAP(btraf=6) => CYLD(btraf=1, state='U') ._br_TRAF(brip=None, bciap=2, zfinger=1) ._br_cIAP(btraf=2) + TNFR1(blig=None, bDD=1) ._br_TRADD(bDD1=1, bDD2=None) + FADD(bDD=1, bDED1=None, bDED2=None) ._br_RIP1(bDD=1, btraf=None, bRHIM=2, bMLKL=None, state='ub') ._br_RIP3(bRHIM=2, state='unmod')  (default)

1519. r564
   CYLD(btraf=1, state='U') ._br_RIP1(bDD=2, btraf=4, bRHIM=3, bMLKL=None, state='ub') ._br_RIP3(bRHIM=3, state='unmod') ._br_TNFR1(blig=None, bDD=5) ._br_TRADD(bDD1=5, bDD2=2) ._br_TRAF(brip=4, bciap=6, zfinger=1) ._br_cIAP(btraf=6) + FADD(bDD=None, bDED1=1, bDED2=2) ._br_proC8(bDED=2) ._br_proC8(bDED=1) => CYLD(btraf=1, state='U') ._br_TRAF(brip=None, bciap=2, zfinger=1) ._br_cIAP(btraf=2) + TNFR1(blig=None, bDD=1) ._br_TRADD(bDD1=1, bDD2=None) + FADD(bDD=1, bDED1=2, bDED2=3) ._br_RIP1(bDD=1, btraf=None, bRHIM=4, bMLKL=None, state='ub') ._br_RIP3(bRHIM=4, state='unmod') ._br_proC8(bDED=3) ._br_proC8(bDED=2)  (default)